A KEGG organism pathway
Organism: Salmonella enterica subsp. enterica serovar 4,[5],12:i:- 08-1736 (Prokaryotes > Bacteria > Enterobacteria > Salmonella)
The steps and any description are KEGG's general ones. This genome's genes are matched to them by orthology.

Interactions and regulation (reference wiring, genes placed by orthology)
  Key: -> activation, -| inhibition, => induced expression, =| repressed expression, --- binding, -+- dissociation, ..> indirect effect, -/- lost interaction, ... state change.
  SE451236_10025 [slrP] -| trxA (ubiquitination)
  SE451236_00115 [sseK1] -| SE451236_12315 [GAPDH]

Genes
  sopB (SE451236_11305): inositol phosphate phosphatase SopB [K13085; EC 3.1.3.78]
  sifA (SE451236_11980): effector protein SifA [K15347]
  SE451236_10695: pathogenicity island 1 protein SopD2 [K23936]
  SE451236_19990: effector protein PipB2 [K15352]
  SE451236_12885: pathogenicity island 2 effector protein SseF [K15350]
  SE451236_12890: pathogenicity island 2 effector protein SseG [K15351]
  SE451236_14065: pathogenicity island 2 effector protein SseJ [K15349]
  SE451236_17410: hypothetical protein [K15353]
  SE451236_11120: Fis family transcriptional regulator [K15354]
  SE451236_20515: pathogenicity island 1 effector protein SipC [K13286]
  SE451236_20505: pathogenicity island 1 effector protein SipA [K13284]
  SE451236_15215: hypothetical protein [K13741]
  SE451236_20485: pathogenicity island 1 effector protein StpP [K13740]
  SE451236_15730: flagellin [K02406]
  SE451236_08455: heat shock protein 90 [K04079]
  SE451236_10980: virulence protein [K23941]
  SE451236_11290: virulence protein [K23941]
  SE451236_19310: virulence protein [K23941]
  SE451236_17630: deubiquitinase [K18015; EC 3.4.22.-]
  SE451236_12315: glyceraldehyde-3-phosphate dehydrogenase [K00134; EC 1.2.1.12]
  SE451236_15930: hypothetical protein [K23943]
  SE451236_00115: NleB [K23944]
  SE451236_10025: E3 ubiquitin-protein ligase SlrP [K23946; EC 2.3.2.27]
  trxA (SE451236_01320): thioredoxin [K03671]
  SE451236_20455: type III secretion system needle complex protein PrgJ [K22487]
  SE451236_12895: type III secretion system needle protein SsaG [K03221]
  SE451236_20460: type III secretion system needle complex protein PrgI [K03221]
  SE451236_20520: pathogenicity island 1 effector protein SipB [K13285]

Name of this pathway: Salmonella infection - Salmonella enterica subsp. enterica serovar 4,[5],12:i:- 08-1736
KEGG pathway seen05132
Class: Human Diseases > Infectious disease: bacterial
